A KEGG organism pathway
Organism: Bacillus anthracis A16 (Prokaryotes > Bacteria > Bacilli > Bacillus)
Derived from the reference map by orthology, which does not show that the pathway is active here.

## Reaction sequence 1 (genes listed for only part of it)
1. CO2 + D-Ribulose 1,5-bisphosphate => 3-Phospho-D-glycerate. Reaction R00024. No gene is listed for this step.
2. 3-Phospho-D-glycerate => 3-Phospho-D-glyceroyl phosphate. ATP + 3-Phospho-D-glycerate <=> ADP + 3-Phospho-D-glyceroyl phosphate (R01512, EC 2.7.2.3). Catalysed by phosphoglycerate kinase: A16_53800.
3. 3-Phospho-D-glyceroyl phosphate => D-Glyceraldehyde 3-phosphate. D-Glyceraldehyde 3-phosphate + Orthophosphate + NAD+ <=> 3-Phospho-D-glyceroyl phosphate + NADH + H+ (R01061, EC 1.2.1.12, 1.2.1.59). Catalysed by glyceraldehyde 3-phosphate dehydrogenase (phosphorylating): A16_53810; glyceraldehyde-3-phosphate dehydrogenase (NAD(P)+) (phosphorylating): A16_48180. Alternatively: D-Glyceraldehyde 3-phosphate + Orthophosphate + NADP+ <=> 3-Phospho-D-glyceroyl phosphate + NADPH + H+ (R01063, EC 1.2.1.59). Catalysed by glyceraldehyde-3-phosphate dehydrogenase (NAD(P)+) (phosphorylating): A16_48180.
4. D-Glyceraldehyde 3-phosphate <=> Glycerone phosphate (R01015, EC 5.3.1.1). Catalysed by triosephosphate isomerase (TIM): A16_53790.
5. D-Glyceraldehyde 3-phosphate + Glycerone phosphate => D-Fructose 1,6-bisphosphate. D-Fructose 1,6-bisphosphate <=> Glycerone phosphate + D-Glyceraldehyde 3-phosphate (R01068, EC 4.1.2.13). Catalysed by fructose-bisphosphate aldolase, class II: A16_25460, A16_55890.
6. D-Fructose 1,6-bisphosphate => D-Fructose 6-phosphate. D-Fructose 1,6-bisphosphate + H2O <=> D-Fructose 6-phosphate + Orthophosphate (R00762, EC 3.1.3.11). Catalysed by fructose-1,6-bisphosphatase II: A16_52140, A16_55870.
7. D-Fructose 6-phosphate + D-Glyceraldehyde 3-phosphate <=> D-Erythrose 4-phosphate + D-Xylulose 5-phosphate (R01067, EC 2.2.1.1). Catalysed by transketolase: A16_34460, A16_37490.
8. D-Erythrose 4-phosphate + Glycerone phosphate => Sedoheptulose 1,7-bisphosphate. Sedoheptulose 1,7-bisphosphate <=> Glycerone phosphate + D-Erythrose 4-phosphate (R01829, EC 4.1.2.13). Catalysed by fructose-bisphosphate aldolase, class II: A16_25460, A16_55890.
9. From the product of step 7: D-Erythrose 4-phosphate + D-Fructose 6-phosphate => Sedoheptulose 7-phosphate + D-Glyceraldehyde 3-phosphate. Sedoheptulose 7-phosphate + D-Glyceraldehyde 3-phosphate <=> D-Erythrose 4-phosphate + D-Fructose 6-phosphate (R08575, EC 2.2.1.2). Catalysed by transaldolase: A16_07340, A16_34440.
10. From the product of step 8: Sedoheptulose 1,7-bisphosphate => Sedoheptulose 7-phosphate. Reaction R01845. No gene is listed for this step.
11. Sedoheptulose 7-phosphate + D-Glyceraldehyde 3-phosphate <=> D-Ribose 5-phosphate + D-Xylulose 5-phosphate (R01641, EC 2.2.1.1). Catalysed by transketolase: A16_34460, A16_37490.
12. D-Ribose 5-phosphate <=> D-Ribulose 5-phosphate (R01056, EC 5.3.1.6). Catalysed by ribose 5-phosphate isomerase A: A16_28250; ribose 5-phosphate isomerase B: A16_55720.
13. From the product of step 11: D-Xylulose 5-phosphate => D-Ribulose 5-phosphate. D-Ribulose 5-phosphate <=> D-Xylulose 5-phosphate (R01529, EC 5.1.3.1). Catalysed by ribulose-phosphate 3-epimerase: A16_40050.
14. D-Ribulose 5-phosphate => D-Ribulose 1,5-bisphosphate. Reaction R01523. No gene is listed for this step.

## Further reactions
Oxaloacetate => (S)-Malate. (S)-Malate + NAD+ <=> Oxaloacetate + NADH + H+ (R00342, EC 1.1.1.37). Catalysed by malate dehydrogenase: A16_48290.
Oxaloacetate => Phosphoenolpyruvate. ATP + Oxaloacetate <=> ADP + Phosphoenolpyruvate + CO2 (R00341, EC 4.1.1.49). Catalysed by phosphoenolpyruvate carboxykinase (ATP): A16_50170.

## Compounds on the reference map, across all species
H2O; CO2; Pyruvate; Oxaloacetate; L-Alanine; L-Aspartate; Phosphoenolpyruvate; D-Fructose 6-phosphate; Glycerone phosphate; D-Ribose 5-phosphate; D-Glyceraldehyde 3-phosphate; (S)-Malate; 3-Phospho-D-glycerate; D-Ribulose 5-phosphate; D-Xylulose 5-phosphate; 3-Phospho-D-glyceroyl phosphate; D-Erythrose 4-phosphate; D-Fructose 1,6-bisphosphate; Sedoheptulose 1,7-bisphosphate; D-Ribulose 1,5-bisphosphate; Sedoheptulose 7-phosphate

The pathway described above: Carbon fixation in photosynthetic organisms - Bacillus anthracis A16
KEGG pathway bant00710
Class: Metabolism > Energy metabolism

## Related pathways
Glycolysis / Gluconeogenesis; Phenylalanine, tyrosine and tryptophan biosynthesis; Glyoxylate and dicarboxylate metabolism; Other carbon fixation pathways
